Alanine, aspartate and glutamate metabolism in Leptospira alexanderi
Subsystem of 100053.8 (emmamglass/ProbioticsAndWomensHealth), a genome-scale metabolic model of Leptospira alexanderi. It holds 16 reactions and 26 genes.
The model file names no subsystems; reactions are grouped by the subsystem or pathway that their identifiers have in BiGG, VMH, KEGG or MetaCyc, so a group may be only a fragment of its pathway.
Identifiers like mcak:MCCS_21170 are KEGG genes, often of other species, which seem to stand in for this genome's matching genes.

- 2-Oxosuccinamate + H2O <-> NH3 + Oxaloacetate in the cytosol. 2-Oxosuccinamate amidohydrolase (EC 3.5.1.-, 3.5.1.3), encoded by mcak:MCCS_21170 or hgn:E6W36_08880 or lwl:FHG68_01060 or ave:Arcve_1650.
- 2-Oxoglutarate + L-Aspartate <-> L-Glutamate + Oxaloacetate in the cytosol. 2-oxoglutarate-glutamate aminotransferase (EC 2.6.1.1), encoded by kst:KSMBR1_2855 or pab:PAB1523 or lmay:DPV73_13640.
- L-Glutamine + D-fructose-6-phosphate <-> D-Glucosamine phosphate + L-Glutamate in the cytosol. Glucosamine--Fructose-6-Phosphate Aminotransferase (Isomerizing) (EC 2.6.1.16), encoded by mib:UY43_C0001G0621 or red:roselon_00100 or lwl:FHG68_17410.
- NADP + 2 L-Glutamate <-> NADPH + 2-Oxoglutarate + L-Glutamine + H+ in the cytosol. GOGAT (EC 1.4.1.13), encoded by lwl:FHG68_04170.
- 2-Oxoglutaramate + H2O <-> NH3 + 2-Oxoglutarate in the cytosol. 2-Oxoglutaramate amidohydrolase (EC 3.5.1.-, 3.5.1.111, 3.5.1.3), encoded by mcak:MCCS_21170 or hgn:E6W36_08880 or lwl:FHG68_01060 or ave:Arcve_1650.
- H2O + NADP + L-Glutamate <-> NADPH + NH3 + 2-Oxoglutarate + H+ in the cytosol. Glutamate Dehydrogenase 2 (EC 1.4.1.3, 1.4.1.4), encoded by lwl:FHG68_04170.
- 2-Oxoglutarate + L-Alanine <-> Pyruvate + L-Glutamate in the cytosol. ALT (EC 2.6.1.2), encoded by lmay:DPV73_00625 or lwl:FHG68_18405.
- ATP + NH3 + L-Glutamate -> ADP + Phosphate + L-Glutamine + H+ in the cytosol. Glutamate-Ammonia Ligase (EC 6.3.1.2), encoded by lwl:FHG68_06900.
- H2O + L-Glutamine -> NH3 + L-Glutamate in the cytosol. GLUN (EC 3.5.1.2, 3.5.1.38, 6.3.5.4), encoded by ome:OLMES_5582 or lbl:LBL_2304 or lmay:DPV73_17110 or haxi:HAALTHF_04080n or ctc:CTC_01706 or hht:F506_08165.
- 4-Oxobutanoate + H2O + NADP <-> NADPH + Succinate + 2 H+ in the cytosol. Succinate-Semialdehyde Dehydrogenase (Nad(P)+) (EC 1.2.1.16, 1.2.1.79), encoded by lwl:FHG68_18935.
- H2O + NAD + 4-Oxobutanoate <-> NADH + Succinate + 2 H+ in the cytosol. Succinate-semialdehyde dehydrogenase (EC 1.2.1.16, 1.2.1.24), encoded by lwl:FHG68_18935.
- L-Asparagine + H2O -> NH3 + L-Aspartate in the cytosol. ASNN (EC 3.5.1.1, 3.5.1.38), encoded by hht:F506_08165 or lec:LGMK_02530.
- Citrulline + ATP + L-Aspartate -> L-Argininosuccinate + PPi + AMP + 2 H+ in the cytosol. ARGSS (EC 6.3.4.5), encoded by lwl:FHG68_00835.
- L-Argininosuccinate <-> L-Arginine + Fumarate in the cytosol. 2-(Nomega-L-arginino)succinate arginine-lyase (fumarate-forming) (EC 4.3.2.1), encoded by lwl:FHG68_09125.
- L-Aspartate <-> NH3 + Fumarate in the cytosol. L-Aspartate ammonia-lyase (EC 3.5.1.38, 4.3.1.1), encoded by caby:Cabys_2095.
- H2O + O2 + L-Aspartate -> NH3 + H2O2 + Oxaloacetate in the cytosol. L-ASPARTATE-OXIDASE-RXN (EC 1.4.3.16, 1.4.3.2), encoded by lmay:DPV73_16245.